OptFlux repository model iND750: Exchange and demand reactions
Organism: Saccharomyces cerevisiae S288C
116 reactions.

Boundary reactions, extraorganism, leaves the system: 1,3-beta-D-Glucan; 4-Aminobutanoate; 5-Amino-4-oxopentanoate; 8-Amino-7-oxononanoate; L-Arabinitol; Acetate; Acetaldehyde; Adenine; Adenosine; 2-Oxoglutarate; L-Alanine; Allantoin; Allantoate; S-Adenosyl-L-methionine; D-Arabinose; L-Arabinose; L-Arginine; L-Asparagine; L-Aspartate; Biotin; Choline; Citrate; CO2; L-Carnitine; Cytosine; L-Cysteine; Cytidine; Deoxyadenosine; 7,8-Diaminononanoate; Deoxycytidine; Deoxyguanosine; Deoxyinosine; dTTP; Deoxyuridine; Ergosterol; Ethanol; FMN; Formate; D-Fructose; Fumarate; D-Galactose; D-Glucosamine 6-phosphate; Glycolaldehyde; L-Glutamine; L-Glutamate; Glycine; Glycerol; Guanosine; Oxidized glutathione; Guanine; H+; Hexadecanoate (n-C16:0); Hexadecenoate (n-C16:1); L-Histidine; Hypoxanthine; L-Isoleucine; myo-Inositol; Inosine; potassium; L-Lactate; L-Leucine; L-Lysine; L-Malate; Maltose; D-Mannose; Melibiose; L-Methionine; S-Methyl-L-methionine; Sodium; NMN; octadecanoate (n-C18:0); octadecenoate (n-C18:1); octadecadienoate (n-C18:2); Ornithine; Adenosine 3',5'-bisphosphate; peptide; L-Phenylalanine; (R)-Pantothenate; L-Proline; Putrescine; Pyruvate; D-Ribose; Riboflavin; D-Sorbitol; L-Sorbitol; L-Serine; Spermidine; Spermine; L-Sorbose; Succinate; Sucrose; Thiamin; Thiamin monophosphate; Thiamine diphosphate; L-Threonine; Thymine; Thymidine; Trehalose; L-Tryptophan; tetradecanoate (n-C14:0); L-Tyrosine; Uracil; Urea; Uridine; L-Valine; Xanthine; Xanthosine; D-Xylose; Xylitol; zymosterol.
Boundary reactions, extraorganism, both ways: D-Glucose; H2O; Ammonium; O2; Phosphate; Sulfate.